Brevundimonas-naejangsanensis (paromita98/RECONSTRUCTION-OF-GENOME-SCALE-METABOLIC-MODEL): ethanolamine utilization
Organism: Brevundimonas naejangsanensis
21 reactions and 1 gene.

- ATP + Acetate <-> ADP + Acetylphosphate in the cytosol. ATP:acetate phosphotransferase (EC 2.7.2.15, 2.7.2.1), encoded by NZ_CP032707_1_1821008_1819830.
- Phosphate + Acetyl-CoA <-> CoA + Acetylphosphate in the cytosol. acetyl-CoA:phosphate acetyltransferase (EC 2.3.1.8), no gene assigned.
- NAD + Ethanol <-> H+ + NADH + Acetaldehyde in the cytosol. Ethanol:NAD+ oxidoreductase (EC 1.1.1.1), no gene assigned.
- NAD + CoA + Acetaldehyde <-> H+ + NADH + Acetyl-CoA in the cytosol. acetaldehyde:NAD+ oxidoreductase (CoA-acetylating) (EC 1.2.1.10), no gene assigned.
- NAD + Glycerol <-> H+ + NADH + D-Glyceraldehyde in the cytosol. Glycerol:NAD+ oxidoreductase (EC 1.1.1.1), no gene assigned.
- NAD + CoA + Butanal <-> H+ + NADH + Butyryl-CoA in the cytosol. butanal:NAD+ oxidoreductase (CoA-acylating) (EC 1.2.1.10), no gene assigned.
- NAD + Retinol <-> H+ + NADH + Retinal in the cytosol. Retinol:NAD+ oxidoreductase (EC 1.1.1.1), no gene assigned.
- H+ + NADH + Propanal <-> NAD + Optal in the cytosol. Propane-1,3-diol:NAD+ 1-oxidoreductase (EC 1.1.1.1), no gene assigned.
- NAD + 2-phenylethanol <-> H+ + NADH + alpha-Tolualdehyde in the cytosol. Phenylethylalcohol:NAD+ oxidoreductase (EC 1.1.1.1), no gene assigned.
- NAD + Tyrosol <-> H+ + NADH + 4-Hydroxyphenylacetaldehyde in the cytosol. 4-Hydroxyphenylethanol:NAD+ oxidoreductase (EC 1.1.1.1), no gene assigned.
- NAD + 5beta-Cholestane-3alpha,7alpha,26-triol <-> H+ + NADH + 3alpha,7alpha-Dihydroxy-5beta-cholestan-26-al in the cytosol. rxn03282 (EC 1.1.1.1), no gene assigned.
- NAD + 3,4-Dihydroxyphenylethyleneglycol <-> H+ + NADH + 3,4-Dihydroxymandelaldehyde in the cytosol. 3,4-Dihydroxyphenylethyleneglycol:NAD+ oxidoreductase (EC 1.1.1.1), no gene assigned.
- NAD + Isoamyl alcohol <-> H+ + NADH + 3-Methylbutanal in the cytosol. 3-Methylbutanol:NAD(P) oxidoreductase (EC 1.1.1.1), no gene assigned.
- NAD + 1-Naphthalenemethanol <-> H+ + NADH + 1-Naphthaldehyde in the cytosol. 1-hydroxymethylnaphthalene:NAD+ oxidoreductase (EC 1.1.1.1), no gene assigned.
- NAD + (2-Naphthyl)methanol <-> H+ + NADH + 2-Naphthaldehyde in the cytosol. (2-naphthyl)methanol:NAD+ oxidoreductase (EC 1.1.1.1), no gene assigned.
- H+ + NADH + Chloral hydrate -> H2O + NAD + Trichloroethanol in the cytosol. Trichloroethanol:NAD+ oxidoreductase (EC 1.1.1.1), no gene assigned.
- H+ + NADH + Aldophosphamide <-> NAD + Alcophosphamide in the cytosol. alcophosphamide:NAD+ oxidoreductase (EC 1.1.1.1), no gene assigned.
- NAD + 2-Phenyl-1,3-propanediol monocarbamate <-> H+ + NADH + 3-Carbamoyl-2-phenylpropionaldehyde in the cytosol. 2-phenyl-1,3-propanediol monocarbamate:NAD+ oxidoreductase (EC 1.1.1.1), no gene assigned.
- NAD + 4-Hydroxy-5-phenyltetrahydro-1,3-oxazin-2-one <-> H+ + NADH + 5-Phenyl-1,3-oxazinane-2,4-dione in the cytosol. 4-hydroxy-5-phenyltetrahydro-1,3-oxazin-2-one:NAD+ oxidoreductase (EC 1.1.1.1), no gene assigned.
- NAD + trans-3-Chloro-2-propene-1-ol <-> H+ + NADH + 3-Chloroallyl aldehyde in the cytosol. trans-3-Chloro-2-propene-1-ol:NAD+ oxidoreductase (EC 1.1.1.1), no gene assigned.
- NAD + cis-3-Chloro-2-propene-1-ol <-> H+ + NADH + cis-3-Chloroallyl aldehyde in the cytosol. cis-3-Chloro-2-propene-1-ol:NAD+ oxidoreductase (EC 1.1.1.1), no gene assigned.